myb71 (jotech/gapseq): L-aspartate degradation I
Organism: an organism or community that the file does not name
7 reactions and 8 genes.

- 2-Oxoglutarate + L-Aspartate <=> L-Glutamate + Oxaloacetate in the cytosol. L-Aspartate:2-oxoglutarate aminotransferase (EC 2.6.1.1, 2.6.1.57, 2.6.1.27), encoded by MYb71_1_1817 or MYb71_1_2436 or MYb71_2_1224 or MYb71_2_1397 or MYb71_2_759 or MYb71_3_143 or MYb71_3_69. KEGG R00355; MetaNetX MNXR96079.
- 2-Oxoglutarate + L-Phenylalanine <=> L-Glutamate + Phenylpyruvate in the cytosol. L-Phenylalanine:2-oxoglutarate aminotransferase (EC 2.6.1.1, 2.6.1.57, 2.6.1.27), encoded by MYb71_1_1817 or MYb71_1_2436 or MYb71_2_1224 or MYb71_2_1397 or MYb71_2_759 or MYb71_3_143 or MYb71_3_69. MetaNetX MNXR102631.
- 2-Oxoglutarate + L-Tyrosine <=> L-Glutamate + p-hydroxyphenylpyruvate in the cytosol. L-Tyrosine:2-oxoglutarate aminotransferase (EC 2.6.1.1, 2.6.1.57, 2.6.1.27), encoded by MYb71_1_1817 or MYb71_1_2436 or MYb71_2_1224 or MYb71_2_1397 or MYb71_2_759 or MYb71_3_143 or MYb71_3_69. KEGG R00734; MetaNetX MNXR105000.
- 2-Oxoglutarate + L-Cysteine <=> L-Glutamate + Mercaptopyruvate in the cytosol. L-Cysteine:2-oxoglutarate aminotransferase (EC 2.6.1.1, 2.6.1.57, 2.6.1.27), encoded by MYb71_1_1817 or MYb71_1_2436 or MYb71_2_1224 or MYb71_2_1397 or MYb71_2_2145 or MYb71_2_759 or MYb71_3_143 or MYb71_3_69. KEGG R00895, R00896; MetaNetX MNXR96990.
- 2-Oxoglutarate + L-Cysteate <=> L-Glutamate + 3-Sulfopyruvate in the cytosol. L-Cysteate:2-oxoglutarate aminotransferase (EC 2.6.1.1, 2.6.1.57, 2.6.1.27), encoded by MYb71_1_1817 or MYb71_1_2436 or MYb71_2_1224 or MYb71_2_1397 or MYb71_2_759 or MYb71_3_143 or MYb71_3_69. KEGG R02433; MetaNetX MNXR95161.
- 2-Oxoglutarate + 3-Sulfinoalanine <=> L-Glutamate + 3-Sulfinopyruvate in the cytosol. 3-Sulfino-L-alanine:2-oxoglutarate aminotransferase (EC 2.6.1.1, 2.6.1.57, 2.6.1.27), encoded by MYb71_1_1817 or MYb71_1_2436 or MYb71_2_1224 or MYb71_2_1397 or MYb71_2_759 or MYb71_3_143 or MYb71_3_69. KEGG R02619; MetaNetX MNXR107620.
- 2-Oxoglutarate + (2S,4R)-2-amino-4-hydroxypentanedioate <=> L-Glutamate + (2R)-2-hydroxy-4-oxopentanedioate in the cytosol. L-erythro-4-Hydroxyglutamate:2-oxoglutarate aminotransferase (EC 2.6.1.1, 2.6.1.57, 2.6.1.27), encoded by MYb71_1_1817 or MYb71_1_2436 or MYb71_2_1224 or MYb71_2_1397 or MYb71_2_759 or MYb71_3_143 or MYb71_3_69.

Genes: MYb71_1_1817, MYb71_1_2436, MYb71_2_1224, MYb71_2_1397, MYb71_2_759, MYb71_3_143, MYb71_3_69, MYb71_2_2145